MegaModel for ASV00410;seqs=51580;samples=142 from 2 members (ModelSEED/MicrobiomeNotebooks), a genome-scale metabolic model of an organism or community that the file does not name: subsystems with one or two reactions
The model file names no subsystems; reactions are grouped by the subsystem or pathway that their identifiers have in BiGG, VMH, KEGG or MetaCyc, so a group may be only a fragment of its pathway.

Benzoate degradation
1. 4-oxalocrotonate tautomerase (2HMCOXT), EC 5.3.2.6
   2-Hydroxymuconate <-> 4-Oxalocrotonate  (cytosol)
   Genes: g.24438.CDS.1245

Tyrosine metabolism
1. 3, 4-Dihydroxyphenylethyleneglycol:NAD+ Oxidoreductase (34DHOXPEGOX), EC 1.1.1.1
   3,4-Dihydroxymandelaldehyde + H+ + NADH <-> 3,4-Dihydroxyphenylethyleneglycol + NAD+  (cytosol)
   Genes: g.24438.CDS.1945 or g.24438.CDS.958 or g.24438.CDS.1529

Purine catabolism
1. 5aizc decarboxylase (5AIZCDC), EC 4.1.1.21
   5-amino-1-(5-phospho-D-ribosyl)imidazole-4-carboxylate + H+ -> 5-amino-1-(5-phospho-D-ribosyl)imidazole + CO2  (cytosol)
   Genes: (g.24438.CDS.23 and (g.24438.CDS.714 or g.24438.CDS.374)) or g.24438.CDS.374 or g.24438.CDS.714 or g.24438.CDS.23

Methane metabolism
1. 6-phospho-3-hexuloisomerase (6P3HXI), EC 5.3.1.27
   D-arabino-6-Phospho-hex-3-ulose <-> D-Fructose 6-phosphate  (cytosol)
   Genes: g.24438.CDS.1633 or g.24438.CDS.932 or g.24438.CDS.1169

Energy Production and Conversion
1. Salicin 6 phosphate glucohydrolase (6PHBG2), EC 3.2.1.86
   H2O + Salicin 6-phosphate -> beta-D-glucose 6-phosphate + 2-(Hydroxymethyl)phenol  (cytosol)
   Genes: g.24438.CDS.1272 or g.24438.CDS.1934 or g.24438.CDS.1805 or g.24438.CDS.35 or g.24438.CDS.1266 or g.24438.CDS.182 or g.24438.CDS.1934 or g.24438.CDS.1272 or g.24438.CDS.182 or g.24438.CDS.1266 or g.24438.CDS.1805 or g.24438.CDS.35
2. pyruvatethiamin diphosphate acetaldehydetransferase (ACLS_a), EC 2.2.1.6
   Thiamine diphosphate + H+ + Pyruvate -> Hydroxy ethyl Thiamin diphosphate + CO2  (cytosol)
   Genes: 1127131.3.peg.1046

Carbohydrate Metabolism
1. acetolactate decarboxylase (ACLDC), EC 4.1.1.5
   (S)-2-Acetolactate + H+ -> (R)-Acetoin + CO2  (cytosol)
   Genes: g.24438.CDS.1479

Stickland Reaction
1. D-alanine transaminase (ALATA_D), EC 2.6.1.21
   2-Oxoglutarate + D-alanine <-> D-Glutamate + Pyruvate  (cytosol)
   Genes: g.24438.CDS.522

Respiration
1. ATP synthase (four protons for one ATP) (ATPS4), EC 3.6.3.14
   ADP [cytosol] + 4 H+ [extracellular space] + phosphate [cytosol] -> ATP [cytosol] + H2O [cytosol] + 3 H+ [cytosol]
   Genes: 1127131.3.peg.377 and 1127131.3.peg.378 and 1127131.3.peg.379 and 1127131.3.peg.380 and 1127131.3.peg.381 and 1127131.3.peg.382 and 1127131.3.peg.383 and 1127131.3.peg.384
2. Fe2 NAD oxidoreductase (FE2DH)
   2 Fe2+ + H+ + NAD+ <-> 2 Fe3+ + NADH  (cytosol)
   Genes: g.28337.CDS.1722

Biotin metabolism
1. biotin-carboxyl-carrier-protein:carbon-dioxide ligase (ADP-forming) (BTNCLi)
   Holocarboxylase (biotin covalent bound to Lys residue of apoC) + ATP + Bicarbonate -> ADP + Carboxybiotin-carboxyl-carrier protein + H+ + phosphate  (cytosol)
   Genes: (g.24438.CDS.141 or g.24438.CDS.1812) and (g.24438.CDS.1885 or g.24438.CDS.158) and g.24438.CDS.145 and unknown gene
2. Biotinidase (Biotin) (BTND1), EC 3.5.1.12
   Biocytin + H2O -> Biotin + L-lysine  (cytosol)
   Genes: g.24438.CDS.854

Nitrogen metabolism
1. Carbamate kinase (CBMKr), EC 2.7.2.2
   ATP + CO2 + Ammonium <-> ADP + Carbamoyl phosphate + 2 H+  (cytosol)
   Genes: g.24438.CDS.398

Transport, Inner Membrane
1. cellobiose transport via PEPPyr PTS (CELBpts)
   cellobiose [extracellular space] + Phosphoenolpyruvate [cytosol] -> 6-Phospho-beta-D-glucosyl-(1,4)-D-glucose [cytosol] + Pyruvate [cytosol]
   Genes: (g.24438.CDS.1778 and (g.24438.CDS.1897 or g.24438.CDS.1082)) or g.24438.CDS.644 or g.24438.CDS.1876

Other Amino Acid Metabolism
1. choline dehydrogenase (CHOLD), EC 1.1.1.-, 1.1.1.1
   Choline + NAD+ -> betaine aldehyde + H+ + NADH  (cytosol)
   Genes: g.24438.CDS.1529 or g.24438.CDS.958 or g.24438.CDS.1945

Redox Metabolism
1. cytochrome oxidase bd (menaquinol-8: 2 protons) (CYTBD2), EC 1.10.3.12
   2 H+ [cytosol] + Menaquinol 8 [cytosol] + 0.5 O2 [cytosol] -> H2O [cytosol] + 2 H+ [extracellular space] + Menaquinone 8 [cytosol]
   Genes: 1127131.3.710_17.peg or 1127131.3.711_19.peg
2. Peroxidase (Multiple Substrates) (PRDX), EC 1.11.1.21, 1.11.1.6, 1.11.1.7
   Hydrogen peroxide + methanol -> formaldehyde + 2 H2O  (cytosol)
   Genes: g.24438.CDS.1126

Vitamins and Cofactor Biosynthesis
1. 1,4-dihydroxy-2-naphthoyl-CoA synthase (DHNAS)
   O-Succinylbenzoyl-CoA + H+ -> 1,4-Dihydroxy-2-naphthoyl-CoA + H2O  (cytosol)
   Genes: 1127131.3.peg.112

Riboflavin metabolism
1. GTP cyclohydrolase II (GTPCII), EC 3.5.4.25
   GTP + 3 H2O -> 2,5-Diamino-6-hydroxy-4-(5-phosphoribosylamino)-pyrimidine + Formate + 2 H+ + Diphosphate  (cytosol)
   Genes: 1127131.3.1956_7.peg
2. diaminohydroxyphosphoribosylaminopyrimidine deaminase (DHPPDA), EC 3.5.4.26
   2,5-Diamino-6-hydroxy-4-(5-phosphoribosylamino)-pyrimidine + H2O + H+ -> 5-Amino-6-(5-phosphoribosylamino)uracil + Ammonium  (cytosol)
   Genes: g.24438.CDS.1177 and g.24438.CDS.1177

Heme synthesis
1. Ferrochelatase, Cytosol (FCLTc)
   Fe2+ + Protoporphyrin -> Protoheme + 2 H+  (cytosol)
   Genes: g.24438.CDS.684

Drug metabolism
1. Cytosine Deaminase (5-Fluorocytosine) (FCSND)
   5-Fluorocytosine + H2O + H+ -> 5-Fluorouracil + Ammonium  (cytosol)
   Genes: 1127131.3.699.peg

Histidine metabolism
1. formimidoylglutamase (FGLU), EC 3.5.3.8
   N-Formimidoyl-L-glutamate + H2O + H+ -> Formamide + L-glutamate  (cytosol)
   Genes: g.24438.CDS.221
2. Phosphoribosylpyrophosphate Synthetase (PRPPS), EC 2.7.6.1
   ATP + alpha-D-Ribose 5-phosphate <-> AMP + H+ + 5-Phospho-alpha-D-ribose 1-diphosphate  (cytosol)
   Genes: g.24438.CDS.1477 or g.24438.CDS.737

Cholesterol metabolism
1. Farnesyltranstransferase (FRTT), EC 2.5.1.29
   Farnesyl diphosphate + Isopentenyl diphosphate -> 2-trans,6-trans,10-trans-geranylgeranyl diphosphate(3-) + Diphosphate  (cytosol)
   Genes: g.24438.CDS.1612 or g.24438.CDS.378
2. Hydroxymethylglutaryl CoA synthase (HMGCOAS), EC 2.3.3.10
   CoA + H+ + Hydroxymethylglutaryl-CoA <-> Acetoacetyl-CoA + Acetyl-CoA + H2O  (cytosol)
   Genes: g.24438.CDS.1204

N-Glycan biosynthesis
1. Farnesyltranstransferase (Trans, Trans, Cis-Geranylgeranyl Diphosphate-Generating) (FT), EC 2.5.1.-
   Farnesyl diphosphate + Isopentenyl diphosphate -> trans,trans,cis-Geranylgeranyl diphosphate + Diphosphate  (cytosol)
   Genes: g.24438.CDS.1487

Teichoic acid biosynthesis
1. glycerol-3-phosphate cytidylyltransferase (G3PCT), EC 2.7.7.39
   CTP + Glycerol 3-phosphate + H+ -> CDPglycerol + Diphosphate  (cytosol)
2. trans-hexaprenyltranstransferase (HEXTT), EC 2.5.1.30
   all-trans-Hexaprenyl diphosphate + Isopentenyl diphosphate -> all-trans-Heptaprenyl diphosphate + Diphosphate  (cytosol)
   Genes: g.24438.CDS.1612 or (g.24438.CDS.378 and unknown gene)

Heparan sulfate degradation
1. B-galactosidase (Lactulose) (GALASE_LACTL)
   Lactulose + H2O -> D-Galactose + D-Fructose  (cytosol)
   Genes: 1127131.3.152_14.peg or 1127131.3.153_13.peg

Purine synthesis
1. phosphoribosylglycinamide synthetase (PRAGS), EC 6.3.4.13
   ATP + Glycine + 5-Phospho-beta-D-ribosylamine -> ADP + N1-(5-Phospho-D-ribosyl)glycinamide + H+ + phosphate  (cytosol)
   Genes: 1127131.3.759.peg
2. phosphoribosylglycinamide formyltransferase, irreversible (GARFTi), EC 2.1.2.2
   N1-(5-Phospho-D-ribosyl)glycinamide + 10-Formyltetrahydrofolate -> N2-Formyl-N1-(5-phospho-D-ribosyl)glycinamide + H+ + 5,6,7,8-Tetrahydrofolate  (cytosol)
   Genes: 1127131.3.757_3.peg

One carbon pool by folate
1. glycine cleavage complex (GCCb), EC 2.1.2.10
   S-Aminomethyldihydrolipoylprotein + 5,6,7,8-Tetrahydrofolate -> Dihydrolipolprotein + 5,10-Methylenetetrahydrofolate + Ammonium  (cytosol)
   Genes: g.24438.CDS.850

Glycine and Serine Metabolism
1. Glycine Hydroxymethyltransferase, Reversible (GHMT2r), EC 2.1.2.1
   L-serine + 5,6,7,8-Tetrahydrofolate <-> Glycine + H2O + 5,10-Methylenetetrahydrofolate  (cytosol)
   Genes: 1127131.3.388.peg

Glutamate metabolism
1. Glutamine Synthetase (GLNS), EC 6.3.1.2
   ATP + L-glutamate + Ammonium -> ADP + L-glutamine + H+ + phosphate  (cytosol)
   Genes: 1127131.3.1320_18.peg

Peptidoglycan biosynthesis
1. glutamine synthetase (uaagmda) (GLNSP3), EC 6.3.1.2
   Undecaprenyl-diphospho-N-acetylmuramoyl-(N-acetylglucosamine)-L-ala-D-glu-meso-2,6-diaminopimeloyl-D-ala-D-ala + ATP + Ammonium -> Undecaprenyl-diphospho-N-acetylmuramoyl-(N-acetylglucosamine)-L-alanyl-D-glutaminyl-meso-2,6-diaminopimeloyl-D-alanyl-D-alanine + ADP + H+ + phosphate  (cytosol)
   Genes: g.24438.CDS.1697

Alternate Carbon and Nitrogen source, Dipeptide Metabolism
1. Hydrolysis of Glycylphenylalanine (GLYPHEHYc), EC 3.4.11.2
   Glycylphenylalanine + H2O <-> L-phenylalanine + Glycine  (cytosol)
   Genes: g.24438.CDS.1406 or g.24438.CDS.1391 or g.24438.CDS.1473

Amino acids and related molecules
1. 3 hydroxyisobutyrate dehydrogenase (HIBD), EC 1.1.1.31
   3-hydroxy-2-methylpropanoate + NAD+ -> 2-methyl-3-oxopropanoate + H+ + NADH  (cytosol)
   Genes: g.24438.CDS.173

Selenoamino acid metabolism
1. Cystathionine Gamma-Lyase (HMR_7137), EC 4.4.1.1
   selenomethionine + H2O <-> Methaneselenol + 2-Oxobutanoate + Ammonium  (cytosol)
   Genes: 1127131.3.1110.peg

Lipopolysaccharide Biosynthesis / Recycling
1. 3-deoxy-manno-octulosonate cytidylyltransferase (KDOCT2), EC 2.7.7.38
   3-Deoxy-D-manno-2-octulosonate + CTP -> CMP-3-deoxy-D-manno-octulosonate + Diphosphate  (cytosol)
   Genes: g.24438.CDS.1129

Phenylalanine metabolism
1. L-arogenate:2-oxoglutarate aminotransferase (LARGNAT), EC 2.6.1.57
   L-Arogenate + Oxaloacetate <-> Prephenate + L-aspartate  (cytosol)
   Genes: 1127131.3.1187_21.peg or 1127131.3.840_21.peg

Anaplerotic Reactions
1. malic enzyme (NAD) (ME1), EC 1.1.1.38
   L-malate + NAD+ -> CO2 + NADH + Pyruvate  (cytosol)
   Genes: g.24438.CDS.617
2. Inorganic Diphosphatase (PPA), EC 3.6.1.1
   H2O + Diphosphate -> H+ + 2 phosphate  (cytosol)
   Genes: g.24438.CDS.359

Inositol phosphate metabolism
1. Myo-Inositol 3-Phosphatase (MI3PP), EC 3.1.3.25
   1D-myo-inositol 3-phosphate(2-) + H2O -> myo-inositol + phosphate  (cytosol)
   Genes: g.24438.CDS.1033
2. Myo-Inositol 4-Phosphatase (MI4PP), EC 3.1.3.25
   1D-myo-inositol 4-phosphate(2-) + H2O -> myo-inositol + phosphate  (cytosol)
   Genes: g.24438.CDS.1033

Nucleotides and nucleic acids
1. NAD kinase (dTTP) (NADK2), EC 2.7.1.23
   dTTP + NAD+ -> dTDP + H+ + NADP+  (cytosol)
   Genes: g.24438.CDS.886

Nicotinate and nicotinamide metabolism
1. NAPRTase (NAPRT), EC 2.4.2.11
   Nicotinate + H+ + 5-Phospho-alpha-D-ribose 1-diphosphate -> Nicotinate D-ribonucleotide + Diphosphate  (cytosol)
   Genes: g.24438.CDS.34

Sphingolipid metabolism
1. Sialidase, Cytosol (Neu2) (NEU23)
   GT1b + H2O -> N-acetylneuraminate + GD1b  (cytosol)
   Genes: g.24438.CDS.1544

NAD Metabolism
1. NMN phosphatase (NMNPH), EC 3.1.3.2
   ADP + H+ + NMN -> N-Ribosylnicotinamide + ATP  (cytosol)
   Genes: g.24438.CDS.807

Amino Acid Metabolism
1. ornithine transacetylase (ORNTAC), EC 2.3.1.35
   N(2)-acetyl-L-ornithine + L-glutamate <-> N-acetyl-L-glutamate(2-) + Ornithine  (cytosol)
   Genes: 1127131.3.447_17.peg

CoA Biosynthesis
1. Phosphopantothenate-Cysteine Ligase (PPNCL3), EC 6.3.2.-, 6.3.2.5
   D-4-Phosphopantothenate + ATP + L-cysteine -> N-((R)-4-Phosphopantothenoyl)-L-cysteine + AMP + H+ + Diphosphate  (cytosol)
   Genes: 1127131.3.peg.1874

Raffinose Metabolism
1. raffinose hydrolyzing enzyme (RAFH), EC 3.2.1.26
   Raffinose + H2O -> Melibiose + D-Fructose  (cytosol)
   Genes: g.24438.CDS.1314

VITAMIN A METABOLISM
1. Retinol Dehydrogenase (All-Trans) (RDH1), EC 1.1.1.1, 1.1.1.105
   All-trans-Retinol + NAD+ <-> All-trans-Retinal + H+ + NADH  (cytosol)
   Genes: g.24438.CDS.1945 or g.24438.CDS.958 or g.24438.CDS.1529

PEP-dependent transporter
1. D sorbitol transport via PEPPyr PTS (SBTpts)
   Phosphoenolpyruvate [cytosol] + D-glucitol [extracellular space] -> D-Sorbitol 6-phosphate [cytosol] + Pyruvate [cytosol]
   Genes: unknown gene and g.24438.CDS.861 and unknown genes and g.24438.CDS.171

Cofactor and Prosthetic Group Metabolism
1. hydrogen peroxide reductase (thioredoxin) (THIORDXi), EC 1.11.1.7
   Hydrogen peroxide + Reduced thioredoxin -> 2 H2O + Oxidized thioredoxin  (cytosol)
   Genes: g.24438.CDS.1947

Thiamine metabolism
1. Thiamin Pyrophosphokinase (Ec 2.7.6.2) (TMDPK)
   ATP + Thiamin -> AMP + H+ + Thiamine diphosphate  (cytosol)
   Genes: g.24438.CDS.1130
2. thiaminase (TMN), EC 3.5.99.2
   H2O + Thiamin -> 4-Amino-5-hydroxymethyl-2-methylpyrimidine + 4-Methyl-5-(2-hydroxyethyl)-thiazole + H+  (cytosol)
   Genes: g.24438.CDS.589 or g.24438.CDS.1127 or g.24438.CDS.625

Cofactor biosynthesis: Thiamine (B1)
1. Thiamine-phosphate diphosphorylase (TMPPP_1)
   4-Methyl-5-[2-(phosphonooxy)ethyl]-1,3-thiazole-2-carboxylate + 2-Methyl-4-amino-5-hydroxymethylpyrimidine diphosphate + 2 H+ <-> CO2 + Diphosphate + Thiamin monophosphate  (cytosol)
   Genes: 1127131.3.1531_5.peg or 1127131.3.1925_5.peg

Sulfur metabolism
1. Thioredoxin reductase (EC 1.8.1.9) (TRDRr)
   H+ + NADPH + Oxidized thioredoxin <-> NADP+ + Reduced thioredoxin  (cytosol)
   Genes: g.24438.CDS.354 or g.24438.CDS.515

Aminosugars metabolism
1. UDP-N-Acetylglucosamine 4-Epimerase (UAG4E), EC 5.1.3.7
   UDP-N-acetyl-alpha-D-glucosamine(2-) <-> UDP-N-acetyl-D-galactosamine(2-)  (cytosol)
   Genes: g.24438.CDS.2049 or g.24438.CDS.425

Ubiquinone Biosynthesis
1. URFGTT, EC 2.1.1.-
   2-Octaprenyl-6-methoxy-1,4-benzoquinone + S-Adenosyl-L-methionine -> 2-Octaprenyl-3-methyl-6-methoxy-1,4-benzoquinone + S-Adenosyl-L-homocysteine + H+  (cytosol)
   Genes: 1127131.3.115_13.peg

Pyrimidine metabolism
1. uridine kinase (ITP:Uridine) (URIK3), EC 2.7.1.48
   ITP(3-) + Uridine -> H+ + IDP(3-) + UMP  (cytosol)
   Genes: g.24438.CDS.1638

ROS Detoxification
1. Hydrogen-Peroxide:Hydrogen-Peroxide Oxidoreductase Ec:1.11.1.6 (r0010)
   2 Hydrogen peroxide -> 2 H2O + O2  (cytosol)
   Genes: g.24438.CDS.1126 or g.24438.CDS.1126

CoA Catabolism
1. ATP:Pantothenate 4-Phosphotransferase (r0679), EC 2.7.1.33
   N-[(R)-pantothenoyl]-L-cysteinate + ATP <-> N-((R)-4-Phosphopantothenoyl)-L-cysteine + ADP + H+  (cytosol)
   Genes: g.24438.CDS.1354

Bile acid synthesis
1. Alcohol Dehydrogenase Bile Acid Biosynthesis (r0739)
   5beta-cholestane-3alpha,7alpha,26-triol + NAD+ <-> 3alpha,7alpha-dihydroxy-5beta-cholestan-26-al + H+ + NADH  (cytosol)
   Genes: g.24438.CDS.1529 or g.24438.CDS.958 or g.24438.CDS.1945

UREA CYCLE
1. Acetylornithine deacetylase, reversible (ACODAr), EC 3.5.1.14, 3.5.1.16
   N(2)-acetyl-L-ornithine + H2O <-> Acetate + Ornithine  (cytosol)
   Genes: 911104.3.1312_8.peg

Vitamin B12 metabolism
1. Adenosyl cobinamide kinase (GTP) (ADOCBIK2), EC 2.7.1.156
   Adenosyl cobinamide + GTP -> Adenosyl cobinamide phosphate + GDP + H+  (cytosol)
   Genes: g.28337.CDS.1086

Folate biosynthesis
1. dihydropteroate synthase (DHPS), EC 2.5.1.15
   2-Amino-4-hydroxy-6-hydroxymethyl-7,8-dihydropteridine + 4-Aminobenzoate -> Dihydropteroate + H2O  (cytosol)
   Genes: g.28337.CDS.913

Fatty Acid Degradation
1. fatty-acid--CoA ligase (tetradecanoate) (FACOAL140)
   tetradecanoate (n-C14:0) + ATP + CoA <-> AMP + Diphosphate + Tetradecanoyl-CoA (n-C14:0CoA)  (cytosol)
   Genes: g.28337.CDS.1571 or g.28337.CDS.259

Fatty acid activation
1. Fatty-Acid- Coenzyme A Ligase (Hexadecenoate) (FACOAL161)
   Hexadecenoate (n-C16:1) + ATP + CoA <-> Hexadecenoyl-CoA (n-C16:1CoA) + AMP + Diphosphate  (cytosol)
   Genes: g.28337.CDS.259 or g.28337.CDS.1571

Porphyrin and chlorophyll metabolism
1. Ferroxidase (FERO), EC 1.16.3.1
   4 Fe2+ + 4 H+ + O2 -> 4 Fe3+ + 2 H2O  (cytosol)
   Genes: g.28337.CDS.1722

Naphthalene degradation
1. Acetyl-CoA:acetoacetyl-CoA transferase, alpha subunit (EC 2.8.3.8) (SNCOAT), EC 2.8.3.-
   Naphthyl-2-methyl-succinic acid + Succinyl-CoA <-> Naphthyl-2-methyl-succinyl-CoA + Succinate  (cytosol)
   Genes: unknown gene and g.28337.CDS.1564